Ltho_harm (saranicolesousa/S4WC): Vitamin B6 metabolism
Organism: an organism or community that the file does not name
9 reactions and 5 genes.
The model file names no subsystems; reactions are grouped by the subsystem or pathway that their identifiers have in BiGG, VMH, KEGG or MetaCyc, so a group may be only a fragment of its pathway.

reaction | equation | compartment | EC | gene rule | PMID
D-ribulose 5-phosphate.D-glyceraldehyde 3-phosphate pyridoxal 5'-phosphate-lyase (4.3.3.6) | D-glyceraldehyde 3-phosphate(2-) + L-glutamine zwitterion + aldehydo-D-ribose 5-phosphate(2-) <-> L-glutamate + 3 H2O + H+ + phosphate + pyridoxal 5'-phosphate(2-) | cytosol | 4.3.3.6 | XP_002552950.1 | -
Pyridoxine:NADP+ 4-oxidoreductase (1.1.1.65) | pyridoxine + NADP(3-) -> pyridoxal + H+ + NADPH(4-) | cytosol | 1.1.1.65 | XP_002553308.1 | -
ATP:pyridoxal 5'-phosphotransferase (2.7.1.35) | ATP(4-) + pyridoxal -> ADP(3-) + H+ + pyridoxal 5'-phosphate(2-) | cytosol | 2.7.1.35 | XP_002551744.1 or XP_002556489.1 | -
pyridoxine:oxygen oxidoreductase (deaminating) (1.1.3.12|1.4.3.5) | dioxygen + pyridoxine -> hydrogen peroxide + pyridoxal | cytosol | 1.1.3.12, 1.4.3.5 | XP_002556265.1 | -
Pyridoxamine:oxygen oxidoreductase (deaminating) (1.4.3.5) | pyridoxaminium(1+) + H2O + dioxygen -> pyridoxal + ammonium + hydrogen peroxide | cytosol | 1.4.3.5 | XP_002556265.1 | -
ATP:pyridoxal 5'-phosphotransferase (2.7.1.35) | ATP(4-) + pyridoxaminium(1+) -> ADP(3-) + H+ + pyridoxamine 5'-phosphate(1-) | cytosol | 2.7.1.35 | XP_002551744.1 or XP_002556489.1 | -
Pyridoxamine-5'-phosphate:oxygen oxidoreductase (deaminating) (1.4.3.5) | pyridoxamine 5'-phosphate(1-) + H2O + dioxygen -> hydrogen peroxide + ammonium + pyridoxal 5'-phosphate(2-) | cytosol | 1.4.3.5 | XP_002556265.1 | -
ATP:pyridoxine 5'-phosphotransferase (2.7.1.35) | ATP(4-) + pyridoxine -> ADP(3-) + H+ + pyridoxine 5'-phosphate(2-) | cytosol | 2.7.1.35 | XP_002551744.1 or XP_002556489.1 | -
Pyridoxine 5-phosphate:oxygen oxidoreductase (1.4.3.5) | pyridoxine 5'-phosphate(2-) + dioxygen -> hydrogen peroxide + pyridoxal 5'-phosphate(2-) | cytosol | 1.4.3.5 | XP_002556265.1 | -

Genes: XP_002552950.1, XP_002553308.1, XP_002556265.1, XP_002551744.1, XP_002556489.1